Arginine and proline metabolism in Escherichia coli DEC13E
Subsystem of AGORA2 Escherichia coli DEC13E, a genome-scale metabolic model of Escherichia coli DEC13E, version 2.01. It holds 40 reactions and 64 genes.

1. 1-Pyrroline-4-hydroxy-2-carboxylate aminohydrolase (decyclizing), EC 3.5.4.22
   1-Pyrroline-4-hydroxy-2-carboxylate + H2O + H+ <-> 2,5-Dioxopentanoate + Ammonium  (cytosol)
   Genes: BD77_RS20485

2. 5-deoxyadenosine nuclosidase
   5-Deoxyadenosine + H2O -> 5-deoxyribose + Adenine  (cytosol)

3. Trans-aconitate methyltransferase, EC 2.1.1.144
   trans-Aconitate + S-Adenosyl-L-methionine -> E-3-carboxy-2-pentenedioate 6-methyl ester + S-Adenosyl-L-homocysteine  (cytosol)
   Genes: BD77_RS14500 or WP_001286559.1

4. S-Adenosyl-L-methionine:[myelin-basic-protein]-arginine N-omega methyltransferase
   S-Adenosyl-L-methionine + [Myeline basic protein] L-arginine <-> S-Adenosyl-L-homocysteine + H+ + [Myeline basic protein] N(omega)-methyl-L-arginine  (cytosol)
   Genes: WP_000096011.1

5. acetylornithine transaminase, EC 2.6.1.11
   N(2)-acetyl-L-ornithine + 2-Oxoglutarate <-> 2-acetamido-5-oxopentanoate + L-glutamate  (cytosol)
   Genes: 868200.3.4407_7.peg

6. glutamate 5-kinase, EC 2.7.2.11
   ATP + L-glutamate -> ADP + L-Glutamate 5-phosphate  (cytosol)
   Genes: 868200.3.286.peg

7. Glutamate-5-semialdehyde dehydrogenase, reversible, EC 1.2.1.41
   L-Glutamate 5-phosphate + H+ + NADPH <-> L-Glutamate 5-semialdehyde + NADP+ + phosphate  (cytosol)
   Genes: 868200.3.287.peg

8. ornithine transacetylase, EC 2.3.1.35
   N(2)-acetyl-L-ornithine + L-glutamate <-> N-acetyl-L-glutamate(2-) + Ornithine  (cytosol)
   Genes: 868200.3.4406_17.peg

9. acetylglutamate kinase, EC 2.7.2.8
   N-acetyl-L-glutamate(2-) + ATP -> N-acetyl-L-gamma-glutamyl phosphate(3-) + ADP  (cytosol)
   Genes: (WP_001438945.1 or BD77_RS02160) or (BD77_RS02160 or WP_001438945.1)

10. L-Arginine:glycine amidinotransferase
   4-Aminobutanoate + L-arginine <-> 4-Guanidinobutanoate + Ornithine  (cytosol)
   Genes: BD77_RS18310 or BD77_RS02225 or BD77_RS09650 or BD77_RS22350 or WP_000130189.1

11. 4-Guanidinobutanoate amidinohydrolase
   4-Guanidinobutanoate + H2O <-> 4-Aminobutanoate + Urea  (cytosol)
   Genes: WP_001299008.1 or BD77_RS20835

12. Adenosylmethionine Decarboxylase, EC 4.1.1.50
   S-Adenosyl-L-methionine + H+ -> S-Adenosylmethioninamine + CO2  (cytosol)
   Genes: BD77_RS21835

13. allophanate hydrolase, EC 3.5.1.54
   Allophanate + H2O + 3 H+ -> 2 CO2 + 2 Ammonium  (cytosol)
   Genes: BD77_RS19190 and BD77_RS19195

14. arginine decarboxylase, EC 4.1.1.19
   L-arginine + H+ -> agmatinium(2+) + CO2  (cytosol)
   Genes: BD77_RS01375 or BD77_RS07365 or (WP_000978647.1 or WP_001295380.1)

15. agmatinase, EC 3.5.3.11
   agmatinium(2+) + H2O -> Putrescine + Urea  (cytosol)
   Genes: BD77_RS07375 or WP_000105559.1

16. Spermidine:putrescine 4-aminobutyltransferase
   Putrescine + Spermidine <-> trimethylenediaminium + Homospermidine  (cytosol)
   Genes: BD77_RS02265 or WP_001297633.1

17. Putrescine:putrescine 4-aminobutyltransferase (ammonia-forming)
   2 Putrescine <-> Homospermidine + Ammonium  (cytosol)
   Genes: WP_001297633.1 or BD77_RS02265

18. Putrescine Transaminase, EC 2.6.1.29
   2-Oxoglutarate + Putrescine -> 4-Aminobutanal + L-glutamate  (cytosol)
   Genes: WP_001297164.1 or BD77_RS06480

19. Arginine racemase
   L-arginine <-> D-arginine  (cytosol)
   Genes: BD77_RS02790 or BD77_RS10115

20. Arginine succinyltransferase, EC 2.3.1.109
   L-arginine + Succinyl-CoA -> CoA + H+ + N2-Succinyl-L-arginine  (cytosol)
   Genes: BD77_RS13495 or WP_000989414.1

21. Succinylarginine dihydrolase, EC 2.6.1.69
   2 H2O + 2 H+ + N2-Succinyl-L-arginine -> CO2 + 2 Ammonium + N2-Succinyl-L-ornithine  (cytosol)
   Genes: BD77_RS13505 or WP_000995007.1

22. Succinylornithine transaminase, EC 2.6.1.81
   2-Oxoglutarate + N2-Succinyl-L-ornithine -> L-glutamate + N2-Succinyl-L-glutamate 5-semialdehyde  (cytosol)
   Genes: BD77_RS13490

23. Succinylglutamic semialdehyde dehydrogenase, EC 1.2.1.71
   H2O + NAD+ + N2-Succinyl-L-glutamate 5-semialdehyde -> 2 H+ + NADH + N2-Succinyl-L-glutamate  (cytosol)
   Genes: BD77_RS13500

24. Succinylglutamate desuccinylase, EC 3.5.1.96
   H2O + N2-Succinyl-L-glutamate -> L-glutamate + Succinate  (cytosol)
   Genes: (BD77_RS13510 or WP_000368492.1) or (WP_000368492.1 or BD77_RS13510)

25. Carbamate kinase
   ATP + CO2 + Ammonium -> ADP + Carbamoyl phosphate + 2 H+  (cytosol)
   Genes: BD77_RS19975 or WP_000855355.1 or WP_000661649.1 or BD77_RS20920

26. N-acetylornithine carbamoyltransferase, EC 2.1.3.9
   N(2)-acetyl-L-ornithine + Carbamoyl phosphate -> N-Acetyl-L-citrulline + phosphate  (cytosol)
   Genes: WP_000087298.1 or WP_000098606.1 or BD77_RS07385 or BD77_RS09645

27. Creatinine iminohydrolase
   creatinine + H2O + H+ <-> N-Methylhydantoin + Ammonium  (cytosol)
   Genes: WP_001176295.1 or BD77_RS15630

28. L-Erythro-4-Hydroxyglutamate:2-Oxoglutarate Aminotransferase, EC 2.6.1.1
   2-Oxoglutarate + erythro-4-hydroxy-L-glutamate(1-) -> 4-hydroxy-2-oxoglutarate(2-) + L-glutamate  (cytosol)
   Genes: WP_000462687.1 or BD77_RS17795

29. 2-dehydro-3-deoxy-phosphogluconate aldolase, EC 4.1.2.14
   4-hydroxy-2-oxoglutarate(2-) <-> glyoxylate + Pyruvate  (cytosol)
   Genes: (BD77_RS13040 and BD77_RS13040) or BD77_RS13040

30. gamma-glutamyl-gamma aminobutyric acid dehydrogenase, EC 1.2.1.-
   gamma-glutamyl-gamma-butyraldehyde + H2O + NADP+ <-> gamma-glutamyl-gamma aminobutyric acid + 2 H+ + NADPH  (cytosol)
   Genes: BD77_RS15515 or (WP_001289162.1 or BD77_RS04845 or WP_000799956.1)

31. Gamma-glutamyl-gamma aminobutyric acid dehydrogenase, NAD, EC 1.2.1.-
   gamma-glutamyl-gamma-butyraldehyde + H2O + NAD+ <-> gamma-glutamyl-gamma aminobutyric acid + 2 H+ + NADH  (cytosol)
   Genes: BD77_RS15515 or (WP_000799956.1 or WP_001289162.1 or BD77_RS04845)

32. methylthioadenosine nucleosidase, EC 3.2.2.16
   5-Methylthioadenosine + H2O -> 5-Methylthio-D-ribose + Adenine  (cytosol)
   Genes: BD77_RS21640 and BD77_RS21640

33. L-ProlineNADP+ 5-oxidoreductase, EC 1.5.1.2
   NADP+ + L-proline <-> 1-Pyrroline-5-carboxylate + 2 H+ + NADPH  (cytosol)
   Genes: WP_001295331.1 or BD77_RS20615

34. L-ProlineNAD+ 5-Oxidoreductase, EC 1.5.1.2, 1.5.99.8
   NAD+ + L-proline -> 1-Pyrroline-5-carboxylate + 2 H+ + NADH  (cytosol)
   Genes: WP_001295331.1 or BD77_RS20615

35. Proline Dehydrogenase, EC 1.5.-.-, 1.5.99.8
   FAD + L-proline -> 1-Pyrroline-5-carboxylate + FADH2 + H+  (cytosol)
   Genes: BD77_RS16845

36. Proline dehydrogenase (trans-4-Hydroxy-L-proline), EC 1.5.99.8
   trans-4-hydroxy-L-proline + FAD <-> L-1-Pyrroline-3-hydroxy-5-carboxylate + FADH2 + H+  (cytosol)
   Genes: BD77_RS16845

37. Glutathionylspermidine amidase, EC 3.5.1.78
   Glutathionylspermidine + H2O -> Reduced glutathione + Spermidine  (cytosol)
   Genes: BD77_RS06860

38. Glutathionylspermidine synthetase, EC 6.3.1.8
   ATP + Reduced glutathione + Spermidine -> ADP + Glutathionylspermidine + H+ + phosphate  (cytosol)
   Genes: BD77_RS06860

39. Spermidine acetyltransferase, EC 2.3.1.57
   Acetyl-CoA + Spermidine -> N(1)-acetylspermidinium(2+) + CoA + H+  (cytosol)
   Genes: WP_001138581.1 or BD77_RS14340

40. Spermidine acetyltransferase (N8), EC 2.3.1.57, 2.6.1.29
   Acetyl-CoA + Spermidine -> CoA + H+ + N(8)-acetylspermidinium(2+)  (cytosol)
   Genes: WP_001138581.1 or BD77_RS14340